Cardiolipin Biosynthesis CL(i-15:0/20:0/24:0/24:0) (PW335043)

Organism: Mus musculus
Category: Metabolic
Propagated by homology from PW248131

Summary
Cardiolipin (CL) is an important component of the inner mitochondrial membrane where it constitutes about 20% of the total lipid composition. It is essential for the optimal function of numerous enzymes that are involved in mitochondrial energy metabolism (Wikipedia). Cardiolipin biosynthesis occurs mainly in the mitochondria, but there also exists an alternative synthesis route for CDP-diacylglycerol that takes place in the endoplasmic reticulum. This second route may supplement this pathway. All membrane-localized enzymes are coloured dark green in the image. First, dihydroxyacetone phosphate (or glycerone phosphate) from glycolysis is used by the cytosolic enzyme glycerol-3-phosphate dehydrogenase [NAD(+)] to synthesize sn-glycerol 3-phosphate. Second, the mitochondrial outer membrane enzyme glycerol-3-phosphate acyltransferase esterifies an acyl-group to the sn-1 position of sn-glycerol 3-phosphate to form 1-acyl-sn-glycerol 3-phosphate (lysophosphatidic acid or LPA). Third, the enzyme 1-acyl-sn-glycerol-3-phosphate acyltransferase converts LPA into phosphatidic acid (PA or 1,2-diacyl-sn-glycerol 3-phosphate) by esterifying an acyl-group to the sn-2 position of the glycerol backbone. PA is then transferred to the inner mitochondrial membrane to continue cardiolipin synthesis. Fourth, magnesium-dependent phosphatidate cytidylyltransferase catalyzes the conversion of PA into CDP-diacylglycerol. Fifth, CDP-diacylglycerol--glycerol-3-phosphate 3-phosphatidyltransferase synthesizes phosphatidylglycerophosphate (PGP). Sixth, phosphatidylglycerophosphatase and protein-tyrosine phosphatase dephosphorylates PGP to form phosphatidylglycerol (PG). Last, cardiolipin synthase catalyzes the synthesis of cardiolipin by transferring a phosphatidyl group from a second CDP-diacylglycerol to PG. It requires a divalent metal cation cofactor.

Reactions among these elements
1. Dihydroxyacetone phosphate + NADH => Glycerol 3-phosphate + NAD; enzyme: Glycerol-3-phosphate dehydrogenase [NAD(+)], cytoplasmic (Gpd1)
2. Isopentadecanoyl-CoA + Glycerol 3-phosphate => Coenzyme A + LysoPA(i-15:0/0:0); enzyme: Glycerol-3-phosphate acyltransferase

Proteins
Glycerol-3-phosphate dehydrogenase [NAD(+)], cytoplasmic (Gpd1, P13707); Glycerol-3-phosphate dehydrogenase [NAD(+)], cytoplasmic (Gpd1, Q5DTS5); 1-Acyl-sn-glycerol-3-phosphate acyltransferase epsilon (Agpat5, Q9D1E8); 1-acyl-sn-glycerol-3-phosphate acyltransferase epsilon (Agpat5, Q8CGN6); Phosphatidate cytidylyltransferase 2 (Cds2, Q99L43); Phosphatidate cytidylyltransferase 2 (Cds2, Q6NSU1); CDP-diacylglycerol--glycerol-3-phosphate 3-phosphatidyltransferase, mitochondrial (Pgs1, Q8BHF7); CDP-diacylglycerol--glycerol-3-phosphate 3-phosphatidyltransferase, mitochondrial (Pgs1, Q8R4R7); Phosphatidylglycerophosphatase and protein-tyrosine phosphatase 1 (Ptpmt1, Q66GT5); Phosphatidylglycerophosphatase and protein-tyrosine phosphatase 1 (Ptpmt1, Q9D622); Glycerol-3-phosphate acyltransferase; Cardiolipin synthase

Genes in the diagram
Gpam, Crls1

Metabolites
CDP-DG(24:0/24:0); Coenzyme A; Cytidine monophosphate; Cytidine triphosphate; Dihydroxyacetone phosphate; Eicosanoyl-CoA; Glycerol 3-phosphate; Hydrogen Ion; Isopentadecanoyl-CoA; LysoPA(i-15:0/0:0); NAD; NADH; PA(i-15:0/20:0); PG(16:0/16:0); Phosphate; Pyrophosphate; Water